One subsystem of AGORA2 Escherichia coli 10 0869, a genome-scale metabolic model of Escherichia coli 10 0869, version 2.01: 9 reactions and 19 genes.

reaction | equation | compartment | EC | gene rule | PMID
N-acetylglutamate synthase | Acetyl-CoA + L-glutamate => N-acetyl-L-glutamate(2-) + CoA + H+ | cytosol | 2.3.1.1 | 1005467.3.3466_1.peg | -
Acetylornithine deacetylase, reversible | N(2)-acetyl-L-ornithine + H2O <=> Acetate + Ornithine | cytosol | 3.5.1.14, 3.5.1.16 | 1005467.3.1748.peg or 1005467.3.2197_10.peg or 1005467.3.3298.peg or 1005467.3.4022.peg | -
Glycine Amidinotransferase, Cytosolic | L-arginine + Glycine <=> guanidinoacetic acid + Ornithine | cytosol | 2.1.4.1 | BC20_RS09970 or BC20_RS20420 or BC20_RS02725 or BC20_RS00535 | -
ornithine carbamoyltransferase | Carbamoyl phosphate + Ornithine <=> L-citrulline + H+ + phosphate | cytosol | 2.1.3.3 | 1005467.3.5075_21.peg | -
Ornithine Decarboxylase | H+ + Ornithine => CO2 + Putrescine | cytosol | 4.1.1.17 | (WP_001292415.1 or WP_000839815.1 or BC20_RS21210 or BC20_RS07605) or (WP_001120705.1 or BC20_RS08270) | -
Spermidine Synthase | S-Adenosylmethioninamine + Putrescine => 5-Methylthioadenosine + H+ + Spermidine | cytosol | 2.5.1.16 | BC20_RS23900 | -
N-acetyl-g-glutamyl-phosphate reductase | 2-acetamido-5-oxopentanoate + NADP+ + phosphate <=> N-acetyl-L-gamma-glutamyl phosphate(3-) + H+ + NADPH | cytosol | 1.2.1.38 | 1005467.3.4751.peg | -
L-Glutamate 5-Semialdehyde Dehydratase (Spontaneous) | L-Glutamate 5-semialdehyde => 1-Pyrroline-5-carboxylate + H2O + H+ | cytosol | - | - | -
L-Glutamine:Pyruvate Aminotransferase | L-glutamine + Pyruvate => 2-oxoglutaramate + L-alanine | cytosol | 2.6.1.15 | WP_000069223.1 | -

Subsystem: Urea cycle